# 2-Oxocarboxylic acid metabolism - Candidatus Endomicrobiellum trichonymphae Rs-D17 genomovar Ri2008
KEGG pathway rsd01210
Organism: Candidatus Endomicrobiellum trichonymphae Rs-D17 genomovar Ri2008 (Prokaryotes > Bacteria > Elusimicrobiota > Endomicrobiellum)
The steps and any description are KEGG's general ones. This genome's genes are matched to them by orthology.
Only part of this genome's gene assignments is listed here.
Class: Pathway map

2-Oxocarboxylic acids, also called 2-oxo acids and alpha-keto acids, are the most elementary set of metabolites that includes pyruvate (2-oxopropanoate), 2-oxobutanoate, oxaloacetate (2-oxosuccinate) and 2-oxoglutarate. This diagram illustrates the architecture of chain extension and modification reaction modules for 2-oxocarboxylic acids. The chain extension module RM001 is a tricarboxylic pathway where acetyl-CoA derived carbon is used to extend the chain length by one. The chain modification modules RM002 (including RM032) and RM033, together with a reductive amination step (RC00006 or RC00036), generate basic and branched-chain amino acids, respectively. The modification module RM030 is used in the biosynthesis of glucosinolates, a class of plant secondary metabolites, for conversion to oxime followed by addition of thio-glucose moiety. Furthermore, the chain extension from 2-oxoadipate to 2-oxosuberate is followed by coenzyme B biosynthesis in methonogenic archaea.

Valine/isoleucine biosynthesis, pyruvate => valine / 2-oxobutanoate => isoleucine (module M00019, complete in this genome)
1. Pyruvate => (S)-2-Acetolactate. (S)-2-Acetolactate + CO2 <=> 2 Pyruvate (R00226, EC 2.2.1.6). Catalysed by acetolactate synthase I/II/III large subunit: TGRD_675, TGRD_686; acetolactate synthase I/III small subunit: TGRD_674, TGRD_685.
2. (S)-2-Acetolactate <=> 3-Hydroxy-3-methyl-2-oxobutanoic acid (R05071, EC 1.1.1.86). Catalysed by ketol-acid reductoisomerase: TGRD_673, TGRD_684.
3. 3-Hydroxy-3-methyl-2-oxobutanoic acid => (R)-2,3-Dihydroxy-3-methylbutanoate. (R)-2,3-Dihydroxy-3-methylbutanoate + NADP+ <=> 3-Hydroxy-3-methyl-2-oxobutanoic acid + NADPH + H+ (R04440, EC 1.1.1.86). Catalysed by ketol-acid reductoisomerase: TGRD_673, TGRD_684.
  Alternative to steps 2-3: (S)-2-Acetolactate => (R)-2,3-Dihydroxy-3-methylbutanoate. (R)-2,3-Dihydroxy-3-methylbutanoate + NADP+ <=> (S)-2-Acetolactate + NADPH + H+ (R04439, EC 1.1.1.86). Catalysed by ketol-acid reductoisomerase: TGRD_673, TGRD_684.
4. (R)-2,3-Dihydroxy-3-methylbutanoate => 3-Methyl-2-oxobutanoic acid. (R)-2,3-Dihydroxy-3-methylbutanoate <=> 3-Methyl-2-oxobutanoic acid + H2O (R04441, EC 4.2.1.9). Catalysed by dihydroxy-acid dehydratase: TGRD_676, TGRD_687.
5. 3-Methyl-2-oxobutanoic acid <=> L-Valine. L-Valine + 2-Oxoglutarate <=> 3-Methyl-2-oxobutanoic acid + L-Glutamate (R01214, EC 2.6.1.42). Catalysed by branched-chain amino acid aminotransferase: TGRD_635, TGRD_646.
6. New starting compound: 2-Oxobutanoate => (S)-2-Aceto-2-hydroxybutanoate. Pyruvate + 2-Oxobutanoate <=> (S)-2-Aceto-2-hydroxybutanoate + CO2 (R08648, EC 2.2.1.6). Catalysed by acetolactate synthase I/II/III large subunit: TGRD_675, TGRD_686; acetolactate synthase I/III small subunit: TGRD_674, TGRD_685.
7. (S)-2-Aceto-2-hydroxybutanoate <=> (R)-3-Hydroxy-3-methyl-2-oxopentanoate (R05069, EC 1.1.1.86). Catalysed by ketol-acid reductoisomerase: TGRD_673, TGRD_684.
8. (R)-3-Hydroxy-3-methyl-2-oxopentanoate => (R)-2,3-Dihydroxy-3-methylpentanoate. (R)-2,3-Dihydroxy-3-methylpentanoate + NADP+ <=> (R)-3-Hydroxy-3-methyl-2-oxopentanoate + NADPH + H+ (R05068, EC 1.1.1.86). Catalysed by ketol-acid reductoisomerase: TGRD_673, TGRD_684.
9. (R)-2,3-Dihydroxy-3-methylpentanoate => (S)-3-Methyl-2-oxopentanoic acid. (R)-2,3-Dihydroxy-3-methylpentanoate <=> (S)-3-Methyl-2-oxopentanoic acid + H2O (R05070, EC 4.2.1.9). Catalysed by dihydroxy-acid dehydratase: TGRD_676, TGRD_687.
10. (S)-3-Methyl-2-oxopentanoic acid <=> L-Isoleucine. L-Isoleucine + 2-Oxoglutarate <=> (S)-3-Methyl-2-oxopentanoic acid + L-Glutamate (R02199, EC 2.6.1.42). Catalysed by branched-chain amino acid aminotransferase: TGRD_635, TGRD_646.

Ornithine biosynthesis, glutamate => ornithine (module M00028, complete in this genome)
1. L-Glutamate => N-Acetyl-L-glutamate. Acetyl-CoA + L-Glutamate <=> CoA + N-Acetyl-L-glutamate (R00259, EC 2.3.1.1). Catalysed by amino-acid N-acetyltransferase: TGRD_350, TGRD_354; glutamate N-acetyltransferase / amino-acid N-acetyltransferase: TGRD_661, TGRD_671.
2. N-Acetyl-L-glutamate => N-Acetyl-L-glutamate 5-phosphate. ATP + N-Acetyl-L-glutamate <=> ADP + N-Acetyl-L-glutamate 5-phosphate (R02649, EC 2.7.2.8). Catalysed by acetylglutamate kinase: TGRD_564.
3. N-Acetyl-L-glutamate 5-phosphate => N-Acetyl-L-glutamate 5-semialdehyde. N-Acetyl-L-glutamate 5-semialdehyde + Orthophosphate + NADP+ <=> N-Acetyl-L-glutamate 5-phosphate + NADPH + H+ (R03443, EC 1.2.1.38). Catalysed by N-acetyl-gamma-glutamyl-phosphate reductase: TGRD_662, TGRD_672.
4. N-Acetyl-L-glutamate 5-semialdehyde => N-Acetylornithine. N-Acetylornithine + 2-Oxoglutarate <=> N-Acetyl-L-glutamate 5-semialdehyde + L-Glutamate (R02283, EC 2.6.1.11). Catalysed by acetylornithine/N-succinyldiaminopimelate aminotransferase: TGRD_553, TGRD_563.
5. N-Acetylornithine => L-Ornithine. N-Acetylornithine + L-Glutamate <=> L-Ornithine + N-Acetyl-L-glutamate (R02282, EC 2.3.1.35). Catalysed by glutamate N-acetyltransferase / amino-acid N-acetyltransferase: TGRD_661, TGRD_671.

Leucine biosynthesis, 2-oxoisovalerate => 2-oxoisocaproate (module M00432, complete in this genome)
1. 3-Methyl-2-oxobutanoic acid + Acetyl-CoA => alpha-Isopropylmalate. alpha-Isopropylmalate + CoA <=> Acetyl-CoA + 3-Methyl-2-oxobutanoic acid + H2O (R01213, EC 2.3.3.13). Catalysed by 2-isopropylmalate synthase: TGRD_452, TGRD_456, TGRD_723, TGRD_731.
2. alpha-Isopropylmalate => (2R,3S)-3-Isopropylmalate. alpha-Isopropylmalate <=> 2-Isopropylmaleate + H2O (R03968, EC 4.2.1.33). Catalysed by 3-isopropylmalate/(R)-2-methylmalate dehydratase large subunit: TGRD_451, TGRD_455; 3-isopropylmalate/(R)-2-methylmalate dehydratase small subunit: TGRD_454. Then: (2R,3S)-3-Isopropylmalate <=> 2-Isopropylmaleate + H2O (R04001, EC 4.2.1.33). Catalysed by 3-isopropylmalate/(R)-2-methylmalate dehydratase large subunit: TGRD_451, TGRD_455; 3-isopropylmalate/(R)-2-methylmalate dehydratase small subunit: TGRD_454.
3. (2R,3S)-3-Isopropylmalate => 4-Methyl-2-oxopentanoate. (2R,3S)-3-Isopropylmalate + NAD+ <=> (2S)-2-Isopropyl-3-oxosuccinate + NADH + H+ (R04426, EC 1.1.1.85). Catalysed by 3-isopropylmalate dehydrogenase: TGRD_449, TGRD_453. Then: 4-Methyl-2-oxopentanoate + CO2 <=> (2S)-2-Isopropyl-3-oxosuccinate (R01652). Non-enzymatic.

Isoleucine biosynthesis, pyruvate => 2-oxobutanoate (module M00535, partly present)
1. Pyruvate => (R)-2-Methylmalate. Reaction R07399.
2. (R)-2-Methylmalate => 2-Methylmaleate. (R)-2-Methylmalate <=> 2-Methylmaleate + H2O (R03896, EC 4.2.1.35). Catalysed by 3-isopropylmalate/(R)-2-methylmalate dehydratase large subunit: TGRD_451, TGRD_455; 3-isopropylmalate/(R)-2-methylmalate dehydratase small subunit: TGRD_454.
3. 2-Methylmaleate => D-erythro-3-Methylmalate. 2-Methylmaleate + H2O <=> D-erythro-3-Methylmalate (R03898, EC 4.2.1.35). Catalysed by 3-isopropylmalate/(R)-2-methylmalate dehydratase large subunit: TGRD_451, TGRD_455; 3-isopropylmalate/(R)-2-methylmalate dehydratase small subunit: TGRD_454.
4. D-erythro-3-Methylmalate => 2-Oxobutanoate. 2-Oxobutanoate + CO2 + NADH + H+ <=> D-erythro-3-Methylmalate + NAD+ (R00994, EC 1.1.1.85). Catalysed by 3-isopropylmalate dehydrogenase: TGRD_449, TGRD_453.

Further reactions
  L-Aspartate => 4-Phospho-L-aspartate. ATP + L-Aspartate <=> ADP + 4-Phospho-L-aspartate (R00480, EC 2.7.2.4). Catalysed by aspartate kinase: TGRD_724, TGRD_732.
  4-Phospho-L-aspartate => L-Aspartate 4-semialdehyde. L-Aspartate 4-semialdehyde + Orthophosphate + NADP+ <=> 4-Phospho-L-aspartate + NADPH + H+ (R02291, EC 1.2.1.11). Catalysed by aspartate-semialdehyde dehydrogenase: TGRD_448, TGRD_452.
  Links 2-Oxoglutarate + L-Phenylalanine and L-Glutamate + Phenylpyruvate. L-Phenylalanine + 2-Oxoglutarate <=> Phenylpyruvate + L-Glutamate (R00694, EC 2.6.1.1). Catalysed by aspartate aminotransferase: TGRD_526, TGRD_536.
  Links 2-Oxoglutarate + L-Tyrosine and L-Glutamate + 3-(4-Hydroxyphenyl)pyruvate. L-Tyrosine + 2-Oxoglutarate <=> 3-(4-Hydroxyphenyl)pyruvate + L-Glutamate (R00734, EC 2.6.1.1). Catalysed by aspartate aminotransferase: TGRD_526, TGRD_536.
  2-Oxoglutarate => Succinyl-CoA. 2 Reduced ferredoxin + Succinyl-CoA + CO2 + 2 H+ <=> 2 Oxidized ferredoxin + 2-Oxoglutarate + CoA (R01197, EC 1.2.7.11, 1.2.7.3). Catalysed by 2-oxoglutarate/2-oxoacid ferredoxin oxidoreductase subunit alpha: TGRD_244, TGRD_246; 2-oxoglutarate/2-oxoacid ferredoxin oxidoreductase subunit beta: TGRD_243, TGRD_245; 2-oxoglutarate ferredoxin oxidoreductase subunit delta: TGRD_245, TGRD_247; 2-oxoglutarate ferredoxin oxidoreductase subunit gamma: TGRD_351, TGRD_355.
  2-Oxoglutarate => Succinyl-CoA. 2-Oxoglutarate + CoA + NAD+ <=> Succinyl-CoA + CO2 + NADH + H+ (R08549, EC 1.2.1.105). Catalysed by dihydrolipoyl dehydrogenase: TGRD_413.
  2-Oxoadipate => Glutaryl-CoA. 2-Oxoadipate + CoA + NAD+ <=> Glutaryl-CoA + CO2 + NADH + H+ (R01933, EC 1.2.1.-). Catalysed by dihydrolipoyl dehydrogenase: TGRD_413.
  Pyruvate => Acetyl-CoA. Pyruvate + CoA + NAD+ <=> Acetyl-CoA + CO2 + NADH + H+ (R00209, EC 1.2.1.104). Catalysed by dihydrolipoyl dehydrogenase: TGRD_413.
  Pyruvate => Acetyl-CoA. 2 Reduced ferredoxin + Acetyl-CoA + CO2 + 2 H+ <=> 2 Oxidized ferredoxin + Pyruvate + CoA (R01196, EC 1.2.7.1, 1.2.7.11). Catalysed by pyruvate ferredoxin oxidoreductase alpha subunit: TGRD_278, TGRD_280; pyruvate ferredoxin oxidoreductase beta subunit: TGRD_279, TGRD_281; pyruvate ferredoxin oxidoreductase delta subunit: TGRD_279, TGRD_277; pyruvate ferredoxin oxidoreductase gamma subunit: TGRD_278, TGRD_276; 2-oxoglutarate/2-oxoacid ferredoxin oxidoreductase subunit alpha: TGRD_244, TGRD_246; 2-oxoglutarate/2-oxoacid ferredoxin oxidoreductase subunit beta: TGRD_243, TGRD_245.
  3-Methyl-2-oxobutanoic acid => 2-Methylpropanoyl-CoA. 3-Methyl-2-oxobutanoic acid + CoA + NAD+ <=> 2-Methylpropanoyl-CoA + CO2 + NADH + H+ (R01210, EC 1.2.1.25). Catalysed by dihydrolipoyl dehydrogenase: TGRD_413.
  2-Oxobutanoate => Propanoyl-CoA. 2 Oxidized ferredoxin + 2-Oxobutanoate + CoA <=> 2 Reduced ferredoxin + Propanoyl-CoA + CO2 + 2 H+ (R01199, EC 1.2.7.1). Catalysed by pyruvate ferredoxin oxidoreductase alpha subunit: TGRD_278, TGRD_280; pyruvate ferredoxin oxidoreductase beta subunit: TGRD_279, TGRD_281; pyruvate ferredoxin oxidoreductase delta subunit: TGRD_279, TGRD_277; pyruvate ferredoxin oxidoreductase gamma subunit: TGRD_278, TGRD_276.
  2-Oxobutanoate <=> (S)-2-Aminobutanoate. (S)-2-Aminobutanoate + 2-Oxoglutarate <=> 2-Oxobutanoate + L-Glutamate (R10991, EC 2.6.1.42). Catalysed by branched-chain amino acid aminotransferase: TGRD_635, TGRD_646.
  (S)-3-Methyl-2-oxopentanoic acid => (S)-2-Methylbutanoyl-CoA. (S)-3-Methyl-2-oxopentanoic acid + CoA + NAD+ <=> (S)-2-Methylbutanoyl-CoA + CO2 + NADH + H+ (R03171, EC 1.2.1.25). Catalysed by dihydrolipoyl dehydrogenase: TGRD_413.
  Oxaloacetate <=> L-Aspartate. L-Aspartate + 2-Oxoglutarate <=> Oxaloacetate + L-Glutamate (R00355, EC 2.6.1.1). Catalysed by aspartate aminotransferase: TGRD_526, TGRD_536.
  alpha-Isopropylmalate => (2R,3S)-3-Isopropylmalate. (2R,3S)-3-Isopropylmalate <=> alpha-Isopropylmalate (R10170, EC 4.2.1.33). Catalysed by 3-isopropylmalate/(R)-2-methylmalate dehydratase large subunit: TGRD_451, TGRD_455; 3-isopropylmalate/(R)-2-methylmalate dehydratase small subunit: TGRD_454.
  (2R,3S)-3-Isopropylmalate => 4-Methyl-2-oxopentanoate. (2R,3S)-3-Isopropylmalate + NAD+ <=> 4-Methyl-2-oxopentanoate + CO2 + NADH + H+ (R10052, EC 1.1.1.85). Catalysed by 3-isopropylmalate dehydrogenase: TGRD_449, TGRD_453.
  4-Methyl-2-oxopentanoate <=> L-Leucine. L-Leucine + 2-Oxoglutarate <=> 4-Methyl-2-oxopentanoate + L-Glutamate (R01090, EC 2.6.1.42). Catalysed by branched-chain amino acid aminotransferase: TGRD_635, TGRD_646.
  4-Methyl-2-oxopentanoate => 3-Methylbutanoyl-CoA. 4-Methyl-2-oxopentanoate + CoA + NAD+ <=> 3-Methylbutanoyl-CoA + CO2 + NADH + H+ (R01651, EC 1.2.1.25). Catalysed by dihydrolipoyl dehydrogenase: TGRD_413.
  2-(2'-Methylthio)ethylmalic acid <=> 3-(2'-Methylthio)ethylmalic acid (R08620, EC 4.2.1.170). Catalysed by 3-isopropylmalate/(R)-2-methylmalate dehydratase large subunit: TGRD_451, TGRD_455.
  Links 2-Oxo-5-methylthiopentanoic acid and Homomethionine. 2-Oxo-5-methylthiopentanoic acid + L-Amino acid <=> Homomethionine + 2-Oxo acid (R08622, EC 2.6.1.-). Catalysed by branched-chain amino acid aminotransferase: TGRD_635, TGRD_646.
  2-(3'-Methylthio)propylmalic acid <=> 3-(3'-Methylthio)propylmalic acid (R08624, EC 4.2.1.170). Catalysed by 3-isopropylmalate/(R)-2-methylmalate dehydratase large subunit: TGRD_451, TGRD_455.
  Links 2-Oxo-6-methylthiohexanoic acid and Dihomomethionine. 2-Oxo-6-methylthiohexanoic acid + L-Amino acid <=> Dihomomethionine + 2-Oxo acid (R08626, EC 2.6.1.-). Catalysed by branched-chain amino acid aminotransferase: TGRD_635, TGRD_646.
  2-(4'-Methylthio)butylmalic acid <=> 3-(4'-Methylthio)butylmalic acid (R08628, EC 4.2.1.170). Catalysed by 3-isopropylmalate/(R)-2-methylmalate dehydratase large subunit: TGRD_451, TGRD_455.
  2-(5'-Methylthio)pentylmalic acid <=> 3-(5'-Methylthio)pentylmalic acid (R08634, EC 4.2.1.170). Catalysed by 3-isopropylmalate/(R)-2-methylmalate dehydratase large subunit: TGRD_451, TGRD_455.
  2-(6'-Methylthio)hexylmalic acid <=> 3-(6'-Methylthio)hexylmalic acid (R08641, EC 4.2.1.170). Catalysed by 3-isopropylmalate/(R)-2-methylmalate dehydratase large subunit: TGRD_451, TGRD_455.
  2-(7'-Methylthio)heptylmalic acid <=> 3-(7'-Methylthio)heptylmalic acid (R08645, EC 4.2.1.170). Catalysed by 3-isopropylmalate/(R)-2-methylmalate dehydratase large subunit: TGRD_451, TGRD_455.

Modules complete in this genome
  Valine/isoleucine biosynthesis, pyruvate => valine / 2-oxobutanoate => isoleucine (M00019)
  Ornithine biosynthesis, glutamate => ornithine (M00028)
  Leucine biosynthesis, 2-oxoisovalerate => 2-oxoisocaproate (M00432)
  Pyruvate oxidation, pyruvate => acetyl-CoA (M00307)

Related pathways
  Citrate cycle (TCA cycle); Arginine biosynthesis; Alanine, aspartate and glutamate metabolism; Glycine, serine and threonine metabolism; Cysteine and methionine metabolism; Valine, leucine and isoleucine biosynthesis; Lysine biosynthesis; Pyruvate metabolism; Propanoate metabolism; Methane metabolism
